One subsystem of Path2Models BMID000000141699, a genome-scale metabolic model of Nocardia farcinica (strain IFM 10152): 1 reaction and 3 genes.
The model assigns no subsystems; reactions are grouped by the KEGG pathway of their KEGG reaction, so a group may be only a fragment of its pathway. Arrows are two-way because the pipeline did not curate directions.

- sedoheptulose 7-phosphate(2-) + 1-deoxy-1-imino-D-erythrose 4-phosphate <-> 3-amino-3-deoxy-D-fructose 6-phosphate + D-ribose 5-phosphate in the intracellular. sedoheptulose-7-phosphate:D-glyceraldehyde-3-phosphate glycolaldehydetransferase (EC 2.2.1.-, 2.2.1.1), encoded by NFA_RS16140 [nfa32320] or NFA_RS16145 [nfa32330] or tkt [nfa35730].

Genes: NFA_RS16140, NFA_RS16145, tkt

Subsystem: Biosynthesis of ansamycins